# Degradation of aromatic compounds - Chlamydia trachomatis L2b/795
KEGG pathway ctlb01220
Organism: Chlamydia trachomatis L2b/795 (Prokaryotes > Bacteria > Chlamydiota > Chlamydia)
Projected from a reference pathway through KEGG orthologs, so not all of it need apply to this organism.
Class: Pathway map

[Reactions]
  Phenol => 4-Hydroxybenzoate. 4-Hydroxybenzoate <=> Phenol + CO2 (R01238, EC 4.1.1.61). Catalysed by flavin prenyltransferase: L2B795_00224.
